One subsystem of blankName (QuantitativeBiology/ai-hackathon-humangem), a genome-scale metabolic model of Homo sapiens: 18 reactions and 9 genes.

1. MAR03323, EC 5.3.3.8
   (2E)-decenoyl-CoA <-> trans-3-decenoyl-CoA  (peroxisome)
   Genes: HADHA and EHHADH and ECI1 and ECI2

2. MAR02804, EC 1.3.99.13, 1.3.3.6
   FAD + linoleoyl-CoA <-> FADH2 + trans,cis,cis-2,9,12-octadecatrienoyl-CoA  (peroxisome)
   Genes: ACOX3 or ACOX1
   Evidence: PMID 10407780, 11356167, 8973539

3. MAR03302, EC 4.2.1.17
   H2O + trans,cis,cis-2,9,12-octadecatrienoyl-CoA -> (3S)-3-hydroxylinoleoyl-CoA  (peroxisome)
   Genes: HADHA and EHHADH and ECI1 and ECI2
   Evidence: PMID 9920399, 10407780, 7923814, 9568246

4. MAR03304, EC 1.1.1.35, 1.1.1.211
   (3S)-3-hydroxylinoleoyl-CoA + NAD+ -> 3-oxolinoleoyl-CoA + H+ + NADH  (peroxisome)
   Genes: ACAA1 and EHHADH and HSD17B4
   Evidence: PMID 7846063

5. MAR03305, EC 2.3.1.16
   3-oxolinoleoyl-CoA + CoA -> acetyl-CoA + cis,cis-palmito-7,10-dienoyl-CoA  (peroxisome)
   Genes: ACAA1 and MYO5B
   Evidence: PMID 10407780, 9920399, 7923814, 9568246

6. MAR02808, EC 1.3.99.13, 1.3.3.6
   cis,cis-palmito-7,10-dienoyl-CoA + FAD <-> FADH2 + trans,cis,cis-2,7,10-hexadecatrienoyl-CoA  (peroxisome)
   Genes: ACOX3 or ACOX1
   Evidence: PMID 10407780, 11356167, 8973539

7. MAR03307, EC 4.2.1.17
   H2O + trans,cis,cis-2,7,10-hexadecatrienoyl-CoA -> (3S)-3-hydroxy-cis,cis-palmito-7,10-dienoyl-CoA  (peroxisome)
   Genes: HADHA and EHHADH and ECI1 and ECI2
   Evidence: PMID 9920399, 9568246, 7923814, 10407780, 7775433, 10407780

8. MAR03309, EC 1.1.1.35, 1.1.1.211
   (3S)-3-hydroxy-cis,cis-palmito-7,10-dienoyl-CoA + NAD+ -> 3-oxo-cis,cis-7,10-hexadecadienoyl-CoA + H+ + NADH  (peroxisome)
   Genes: ACAA1 and EHHADH and HSD17B4
   Evidence: PMID 10407780, 7775433

9. MAR03310, EC 2.3.1.16
   3-oxo-cis,cis-7,10-hexadecadienoyl-CoA + CoA -> acetyl-CoA + cis,cis-myristo-5,8-dienoyl-CoA  (peroxisome)
   Genes: ACAA1 and MYO5B
   Evidence: PMID 10407780, 9568246, 7923814, 9920399, 7775433, 10407780

10. MAR02810, EC 1.3.99.13, 1.3.3.6
   cis,cis-myristo-5,8-dienoyl-CoA + FAD <-> FADH2 + trans-2-cis,cis-5,8-tetradecatrienoyl-CoA  (peroxisome)
   Genes: ACOX3 or ACOX1
   Evidence: PMID 10407780, 11356167, 8973539

11. MAR03312, EC 4.2.1.17
   H2O + trans-2-cis,cis-5,8-tetradecatrienoyl-CoA -> 3(S)-hydroxy-(5Z,8Z)-tetradecadienoyl-CoA  (peroxisome)
   Genes: HADHA and EHHADH and ECI1 and ECI2
   Evidence: PMID 9920399, 10407780, 7923814, 9568246

12. MAR03314, EC 1.1.1.35, 1.1.1.211
   3(S)-hydroxy-(5Z,8Z)-tetradecadienoyl-CoA + NAD+ -> 3-oxo-cis,cis-5,8-tetradecadienoyl-CoA + H+ + NADH  (peroxisome)
   Genes: ACAA1 and EHHADH and HSD17B4
   Evidence: PMID 11451959

13. MAR03315, EC 2.3.1.16
   3-oxo-cis,cis-5,8-tetradecadienoyl-CoA + CoA -> acetyl-CoA + cis,cis-3,6-dodecadienoyl-CoA  (peroxisome)
   Genes: ACAA1 and MYO5B
   Evidence: PMID 10407780, 9920399, 7923814, 9568246

14. cis,cis-3,6-Dodecadienoyl-CoA delta3-cis-delta2-trans-isomerase, EC 5.3.3.8
   cis,cis-3,6-dodecadienoyl-CoA -> trans,cis-lauro-2,6-dienoyl-CoA  (peroxisome)
   Genes: HADHA and EHHADH and ECI1 and ECI2
   Evidence: PMID 10407780

15. MAR03317, EC 4.2.1.17
   H2O + trans,cis-lauro-2,6-dienoyl-CoA -> (3S)-3-hydroxydodec-cis-6-enoyl-CoA  (peroxisome)
   Genes: HADHA and EHHADH and ECI1 and ECI2
   Evidence: PMID 9920399, 10407780, 7923814, 9568246

16. MAR03319, EC 1.1.1.35, 1.1.1.211
   (3S)-3-hydroxydodec-cis-6-enoyl-CoA + NAD+ -> 3-oxolaur-6-cis-enoyl-CoA + H+ + NADH  (peroxisome)
   Genes: ACAA1 and EHHADH and HSD17B4

17. MAR03320, EC 2.3.1.16
   3-oxolaur-6-cis-enoyl-CoA + CoA -> 4-cis-decenoyl-CoA + acetyl-CoA  (peroxisome)
   Genes: ACAA1 and MYO5B
   Evidence: PMID 7923814, 9920399, 10407780, 9568246

18. MAR03321, EC 1.3.3.6
   4-cis-decenoyl-CoA -> 2-trans-4-cis-decadienoyl-CoA + 2 H+  (peroxisome)
   Genes: ACOX3 or ACOX1
   Evidence: PMID 8973539, 10407780, 11356167

Subsystem: Beta oxidation of di-unsaturated fatty acids (n-6) (peroxisomal)